One subsystem of Path2Models BMID000000142060, a genome-scale metabolic model of Streptococcus pyogenes Alab49: 1 reaction and 4 genes.
The model assigns no subsystems; reactions are grouped by the KEGG pathway of their KEGG reaction, so a group may be only a fragment of its pathway. Arrows are two-way because the pipeline did not curate directions.

1. Acetyl-CoA:carbon-dioxide ligase (ADP-forming), EC 6.4.1.2
   H(+) + malonyl-CoA(5-) + ADP + phosphate <=> acetyl-CoA(4-) + ATP + bicarbonate  (intracellular)
   Genes: SPYALAB49_001477 or SPYALAB49_001478 or SPYALAB49_001479 or SPYALAB49_001481
   KEGG R00742

Genes: SPYALAB49_001477, SPYALAB49_001478, SPYALAB49_001479, SPYALAB49_001481

Subsystem: Aflatoxin biosynthesis